Path2Models BMID000000141831: Reactions with no subsystem (part 3 of 6)
Organism: Saccharophagus degradans (strain 2-40 / ATCC 43961 / DSM 17024)
799 reactions and 547 genes.

269. MNXR37881_i, EC 2.3.1.41
   CO(2) + a 3-oxo-octanoyl-[acp] + holo-[acyl-carrier protein] <=> a malonyl-[acp] + a hexanoyl-[acp]  (intracellular)
   Genes: MetaCyc_GI2M_630_MONOMER or MetaCyc_GI2M_1009_MONOMER or MetaCyc_GI2M_1540_MONOMER or MetaCyc_GI2M_1659_MONOMER

270. MNXR37790_i
   a 3-oxo-petroslinoyl-[acp] + CO(2) + holo-[acyl-carrier protein] <=> a Δ4-hexadecenoyl-[acp] + a malonyl-[acp]  (intracellular)

271. MNXR64023_i, EC 2.3.1.179
   a cis,cis-delta7,19-C38:2-[acp] + a malonyl-[acp] <=> a cis,cis-delta9,21-3-oxo-C40:2-[acp] + CO(2) + holo-[acyl-carrier protein]  (intracellular)
   Genes: MetaCyc_GI2M_2495_MONOMER

272. MNXR37202_i, EC 2.3.1.-
   (KDO)2-(palmitoleoyl-myristoyl)-lipid A + holo-[acyl-carrier protein] <=> a myristoyl-[acp] + (KDO)2-(palmitoleoyl)-lipid IVA  (intracellular)

273. MNXR23953_i, EC 1.3.1.9
   H(+) + NADH(2-) + a trans tetradec-2-enoyl-[acp] <=> a myristoyl-[acp] + NAD(+)  (intracellular)

274. MNXR37201_i, EC 2.3.1.-
   holo-[acyl-carrier protein] + Kdo2-lipid A(6-) <=> (KDO)2-(lauroyl)-lipid IVA + a myristoyl-[acp]  (intracellular)

275. MNXR37325_i, EC 3.1.2.14
   H2O + a myristoyl-[acp] <=> myristate + holo-[acyl-carrier protein]  (intracellular)
   Genes: MetaCyc_GI2M_3778_MONOMER

276. MNXR64055_i, EC 2.3.1.179
   a cis,cis-delta17,35-C54:2-[acp] + a malonyl-[acp] <=> a cis,cis-delta19,37-3-oxo-C56:2-[acp] + CO(2) + holo-[acyl-carrier protein]  (intracellular)
   Genes: MetaCyc_GI2M_2495_MONOMER

277. MNXR64087_i, EC 2.3.1.179
   a cis,cis-delta17,29-C48:2-[acp] + a malonyl-[acp] <=> a cis,cis-delta19,31-3-oxo-C50:2-[acp] + CO(2) + holo-[acyl-carrier protein]  (intracellular)
   Genes: MetaCyc_GI2M_2495_MONOMER

278. MNXR64060_i, EC 2.3.1.179
   a cis,cis-delta13,25-C44:2-[acp] + a malonyl-[acp] <=> a cis,cis-delta15,27-3-oxo-C46:2-[acp] + CO(2) + holo-[acyl-carrier protein]  (intracellular)
   Genes: MetaCyc_GI2M_2495_MONOMER

279. MNXR64046_i, EC 2.3.1.179
   a cis,cis-delta11,23-C42:2-[acp] + a malonyl-[acp] <=> a cis,cis-delta13,25-3-oxo-C44:2-[acp] + CO(2) + holo-[acyl-carrier protein]  (intracellular)
   Genes: MetaCyc_GI2M_2495_MONOMER

280. MNXR64030_i, EC 2.3.1.179
   a cis,cis-delta3,15-C34:2-[acp] + a malonyl-[acp] <=> a cis,cis-delta5,17-3-oxo-C36:2-[acp] + CO(2) + holo-[acyl-carrier protein]  (intracellular)
   Genes: MetaCyc_GI2M_2495_MONOMER

281. MNXR64090_i, EC 2.3.1.179
   a cis,cis-delta15,33-C52:2-[acp] + a malonyl-[acp] <=> a cis,cis-delta17,35-3-oxo-C54:2-[acp] + CO(2) + holo-[acyl-carrier protein]  (intracellular)
   Genes: MetaCyc_GI2M_2495_MONOMER

282. MNXR64081_i, EC 2.3.1.179
   a cis,cis-delta3,21-C40:2-[acp] + a malonyl-[acp] <=> a cis,cis-delta5,23-3-oxo-C42:2-[acp] + CO(2) + holo-[acyl-carrier protein]  (intracellular)
   Genes: MetaCyc_GI2M_2495_MONOMER

283. MNXR37479_i
   intracellular S0 + holo-[acyl-carrier protein] <=> a perthiol + intracellular S0  (intracellular)

284. MNXR64070_i, EC 2.3.1.179
   a cis,cis-delta11,23-3-oxo-C42:2-[acp] + CO(2) + holo-[acyl-carrier protein] <=> a cis,cis-delta9,21-C40:2-[acp] + a malonyl-[acp]  (intracellular)
   Genes: MetaCyc_GI2M_2495_MONOMER

285. MNXR64016_i, EC 2.3.1.179
   a cis,cis-delta13,31-C50:2-[acp] + a malonyl-[acp] <=> a cis,cis-delta15,33-3-oxo-C52:2-[acp] + CO(2) + holo-[acyl-carrier protein]  (intracellular)
   Genes: MetaCyc_GI2M_2495_MONOMER

286. MNXR64069_i, EC 2.3.1.179
   a cis,cis-delta7,25-C44:2-[acp] + a malonyl-[acp] <=> a cis,cis-delta9,27-3-oxo-C46:2-[acp] + CO(2) + holo-[acyl-carrier protein]  (intracellular)
   Genes: MetaCyc_GI2M_2495_MONOMER

287. MNXR64082_i, EC 2.3.1.179
   a cis,cis-delta11,29-3-oxo-C48:2-[acp] + CO(2) + holo-[acyl-carrier protein] <=> a cis,cis-delta9,27-C46:2-[acp] + a malonyl-[acp]  (intracellular)
   Genes: MetaCyc_GI2M_2495_MONOMER

288. MNXR64071_i, EC 2.3.1.179
   a malonyl-[acp] + a cis,cis-delta19-37-C56:2-[acp] <=> a cis,cis-delta21,39-3-oxo-C58:2-[acp] + CO(2) + holo-[acyl-carrier protein]  (intracellular)
   Genes: MetaCyc_GI2M_2495_MONOMER

289. MNXR64088_i, EC 2.3.1.179
   a cis,cis-delta5,17-C36:2-[acp] + a malonyl-[acp] <=> a cis,cis-delta7,19-3-oxo-C38:2-[acp] + CO(2) + holo-[acyl-carrier protein]  (intracellular)
   Genes: MetaCyc_GI2M_2495_MONOMER

290. MNXR64048_i, EC 2.3.1.179
   a cis,cis-delta5,23-C42:2-[acp] + a malonyl-[acp] <=> a cis,cis-delta7,25-3-oxo-C44:2-[acp] + CO(2) + holo-[acyl-carrier protein]  (intracellular)
   Genes: MetaCyc_GI2M_2495_MONOMER

291. MNXR64076_i, EC 2.3.1.179
   a cis,cis-delta15,27-C46:2-[acp] + a malonyl-[acp] <=> a cis,cis-delta17,29-3-oxo-C48:2-[acp] + CO(2) + holo-[acyl-carrier protein]  (intracellular)
   Genes: MetaCyc_GI2M_2495_MONOMER

292. MNXR64010_i, EC 2.3.1.179
   a cis,cis-delta11,29-C48:2-[acp] + a malonyl-[acp] <=> a cis,cis-delta13,31-3-oxo-C50:2-[acp] + CO(2) + holo-[acyl-carrier protein]  (intracellular)
   Genes: MetaCyc_GI2M_2495_MONOMER

293. MNXR62745_i, EC 3.1.2.14
   H2O + a docosapentaenoyl [acp] <=> all-cis-7,10,13,16,19-docosapentaenoate + holo-[acyl-carrier protein]  (intracellular)
   Genes: MetaCyc_GI2M_3778_MONOMER

294. MNXR36854_i, EC 3.1.2.14
   H2O + an oleoyl-[acp] <=> oleate + holo-[acyl-carrier protein]  (intracellular)
   Genes: MetaCyc_GI2M_3778_MONOMER

295. MNXR37887_i, EC 3.1.2.14
   H2O + a palmitoyl-[acp] <=> H(+) + palmitate + holo-[acyl-carrier protein]  (intracellular)
   Genes: MetaCyc_GI2M_3778_MONOMER

296. MNXR63775_i, EC 3.1.2.14
   H2O + a stearoyl-[acp] <=> H(+) + stearate + holo-[acyl-carrier protein]  (intracellular)
   Genes: MetaCyc_GI2M_3778_MONOMER

297. MNXR37889_i, EC 3.1.2.14
   petroselinate + holo-[acyl-carrier protein] <=> a petroselinoyl-[acp] + H2O  (intracellular)

298. MNXR62724_i, EC 3.1.2.14
   H2O + a dihomo γ linolenoyl [acp] <=> H(+) + all-cis-icosa-8,11,14-trienoate + holo-[acyl-carrier protein]  (intracellular)
   Genes: MetaCyc_GI2M_3778_MONOMER

299. MNXR37884_i, EC 2.3.1.41
   CO(2) + a 3-oxo-myristoyl-[acp] + holo-[acyl-carrier protein] <=> a dodecanoyl-[acp] + a malonyl-[acp]  (intracellular)
   Genes: MetaCyc_GI2M_630_MONOMER or MetaCyc_GI2M_1009_MONOMER or MetaCyc_GI2M_1540_MONOMER or MetaCyc_GI2M_1659_MONOMER

300. MNXR62388_i, EC 2.3.1.180
   a 3-oxo-glutaryl-[acp] methyl ester + CoA + CO(2) <=> a malonyl-[acp] + malonyl-CoA methyl ester  (intracellular)

301. MNXR24531_i, EC 2.3.1.41
   CoA + CO(2) + a 3-oxo-behenoyl-[acp] <=> icosanoyl-CoA(4-) + a malonyl-[acp]  (intracellular)
   Genes: MetaCyc_GI2M_630_MONOMER or MetaCyc_GI2M_1009_MONOMER or MetaCyc_GI2M_1540_MONOMER or MetaCyc_GI2M_1659_MONOMER

302. MNXR62389_i, EC 2.1.1.197
   S-adenosyl-L-homocysteine + malonyl-CoA methyl ester <=> S-adenosyl-L-methionine + malonyl-CoA  (intracellular)

303. MNXR62395_i, EC 2.3.1.194
   H(+) + acetyl-CoA(4-) + malonyl-CoA <=> CoA + CO(2) + acetoacetyl-CoA  (intracellular)
   Genes: MetaCyc_GI2M_4040_MONOMER

304. MNXR61848_i, EC 6.2.1.16
   diphosphate(3-) + AMP + acetoacetyl-CoA <=> CoA + acetoacetate + ATP  (intracellular)
   Genes: MetaCyc_GI2M_4040_MONOMER

305. MNXR20687_i
   acetoacetate + L-3-aminobutanoyl-CoA(3-) <=> acetyl-CoA(4-) + (5S)-5-amino-3-oxohexanoic acid zwitterion  (intracellular)

306. MNXR63113_i, EC 2.3.1.16
   CoA + 3-oxodecanoyl-CoA <=> acetyl-CoA(4-) + octanoyl-CoA(4-)  (intracellular)

307. MNXR21332_i, EC 2.3.1.16
   CoA + 4-hydroxybenzoyl-acetyl-CoA <=> acetyl-CoA(4-) + 4-hydroxybenzoyl-CoA(4-)  (intracellular)
   Genes: MetaCyc_GI2M_1632_MONOMER or MetaCyc_GI2M_1596_MONOMER or MetaCyc_GI2M_3164_MONOMER

308. TDPFUCACTRANS-RXN.c, EC 2.3.1.-, 2.3.1.210
   H(+) + CoA + dTDP-4-acetamido-4,6-dideoxy-D-galactose <=> dTDP-4-amino-4,6-dideoxy-D-galactose + acetyl-CoA(4-)  (intracellular)

309. MNXR22346_i, EC 3.1.2.-
   H2O + 3-[(3aS,4S,5R,7aS)-5-hydroxy-7a-methyl-1-oxo-octahydro-1H-inden-4-yl]-3-oxopropanoyl-CoA <=> H(+) + 3-[(3aS,4S,5R,7aS)-5-hydroxy-7a-methyl-1-oxo-octahydro-1H-indene-4-carboxylate + acetyl-CoA(4-)  (intracellular)

310. MNXR63875_i, EC 6.4.1.2
   a biotinylated [BCCP dimer] + malonyl-CoA <=> a carboxylated-biotinylated [BCCP dimer] + acetyl-CoA(4-)  (intracellular)
   Genes: MetaCyc_GI2M_2114_MONOMER or MetaCyc_GI2M_1122_MONOMER

311. MNXR63950_i, EC 2.3.1.16, 2.3.1.n11
   CoA + 3-oxo-5,6-dehydrosuberyl-CoA <=> acetyl-CoA(4-) + 2,3-dehydroadipyl-CoA  (intracellular)
   Genes: MetaCyc_GI2M_1632_MONOMER

312. MNXR63951_i, EC 4.2.1.17
   H2O + 2,3-dehydroadipyl-CoA <=> 3-hydroxyadipyl-CoA  (intracellular)
   Genes: MetaCyc_GI2M_2416_MONOMER

313. MNXR63213_i, EC 2.3.1.174
   CoA + 3-oxoadipyl-CoA(5-) <=> acetyl-CoA(4-) + succinyl-CoA  (intracellular)
   Genes: MetaCyc_GI2M_1632_MONOMER

314. MNXR64187_i, EC 6.2.1.5
   ADP + phosphate + succinyl-CoA <=> CoA + succinate(2-) + ATP  (intracellular)
   Genes: MetaCyc_GI2M_2106_MONOMER or MetaCyc_GI2M_2139_MONOMER or MetaCyc_GI2M_2140_MONOMER

315. MNXR52112_i, EC 1.3.5.4
   succinate(2-) + a menaquinone <=> a menaquinol + fumarate(2-)  (intracellular)
   Genes: MetaCyc_GI2M_2145_MONOMER

316. MNXR63934_i, EC 1.3.5.3
   protoporphyrinogen(2-) + 3 a menaquinone <=> 3 a menaquinol + Protoporphyrin  (intracellular)

317. MNXR55084_i, EC 1.4.3.-, 1.4.3.16
   H(+) + succinate(2-) + Iminoaspartate <=> L-aspartate(1-) + fumarate(2-)  (intracellular)
   Genes: MetaCyc_GI2M_2256_MONOMER

318. MNXR20784_i, EC 6.3.4.5
   H(+) + canavaninosuccinate + diphosphate(3-) + AMP <=> O-ureidohomoserine + ATP + L-aspartate(1-)  (intracellular)
   Genes: MetaCyc_GI2M_2461_MONOMER

319. MNXR22505_i, EC 4.3.2.1
   L-canavanine + fumarate(2-) <=> canavaninosuccinate  (intracellular)
   Genes: MetaCyc_GI2M_3687_MONOMER or MetaCyc_GI2M_3720_MONOMER

320. MNXR64189_i, EC 1.3.5.1
   succinate(2-) + L-glutamine residue <=> an ubiquinol + fumarate(2-)  (intracellular)
   Genes: MetaCyc_GI2M_2112_MONOMER or MetaCyc_GI2M_2144_MONOMER or MetaCyc_GI2M_2145_MONOMER or MetaCyc_GI2M_2146_MONOMER or MetaCyc_GI2M_2147_MONOMER

321. MNXR63912_i, EC 1.6.5.3, 1.6.5.9
   H(+) + NADH(2-) + L-glutamine residue <=> an ubiquinol + NAD(+)  (intracellular)
   Genes: MetaCyc_GI2M_3787_MONOMER

322. MNXR62045_i, EC 1.6.5.3
   5 H(+) + NADH(2-) + L-glutamine residue <=> 4 H(+) + an ubiquinol + NAD(+)  (intracellular)
   Genes: MetaCyc_GI2M_3787_MONOMER

323. 4-(phosphonooxy)threonine:NAD oxidoreductase, EC 1.1.1.262
   NADH(2-) + 3-ammonio-2-oxopropyl phosphate(1-) + CO(2) <=> 4-(phosphonooxy)-L-threonine + NAD(+)  (intracellular)
   Genes: MetaCyc_GI2M_709_MONOMER or MetaCyc_GI2M_743_MONOMER

324. MNXR62610_i, EC 1.1.1.35
   H(+) + NADH(2-) + 3-oxodecanoyl-CoA <=> (S)-3-hydroxydecanoyl-CoA + NAD(+)  (intracellular)
   Genes: MetaCyc_GI2M_1631_MONOMER

325. MNXR62629_i, EC 1.1.1.35
   H(+) + NADH(2-) + 3-oxohexanoyl-CoA <=> (S)-3-hydroxyhexanoyl-CoA + NAD(+)  (intracellular)
   Genes: MetaCyc_GI2M_1631_MONOMER

326. Secondary_alcohol:NAD+ oxidoreductase, EC 1.1.1.1, 1.1.1.-
   H(+) + NADH(2-) + ketone <=> a secondary alcohol + NAD(+)  (intracellular)
   Genes: MetaCyc_GI2M_4006_MONOMER

327. MNXR21331_i, EC 1.1.1.35
   H(+) + NADH(2-) + 4-hydroxybenzoyl-acetyl-CoA <=> 3-(4-hydroxyphenyl)-3-hydroxy-propionyl-CoA + NAD(+)  (intracellular)
   Genes: MetaCyc_GI2M_1631_MONOMER

328. MNXR21330_i, EC 4.2.1.17
   H2O + 4-coumaroyl-CoA <=> 3-(4-hydroxyphenyl)-3-hydroxy-propionyl-CoA  (intracellular)
   Genes: MetaCyc_GI2M_2416_MONOMER

329. MNXR22345_i, EC 1.1.1.35
   H(+) + NADH(2-) + 3-[(3aS,4S,5R,7aS)-5-hydroxy-7a-methyl-1-oxo-octahydro-1H-inden-4-yl]-3-oxopropanoyl-CoA <=> NAD(+) + 3-[(3aS,4S,5R,7aS)-5-hydroxy-7a-methyl-1-oxo-octahydro-1H-inden-4-yl]-3-hydroxypropanoyl-CoA  (intracellular)
   Genes: MetaCyc_GI2M_1631_MONOMER

330. MNXR22344_i, EC 4.2.1.-
   H2O + (2E)-3-[(3aS,4S,5R,7aS)-5-hydroxy-7a-methyl-1-oxo-octahydro-1H-inden-4-yl]prop-2-enoyl-CoA <=> 3-[(3aS,4S,5R,7aS)-5-hydroxy-7a-methyl-1-oxo-octahydro-1H-inden-4-yl]-3-hydroxypropanoyl-CoA  (intracellular)

331. MNXR23954_i, EC 1.3.1.9
   H(+) + NADH(2-) + a trans hexadecenoyl-[acp] <=> a palmitoyl-[acp] + NAD(+)  (intracellular)

332. MNXR23952_i, EC 1.3.1.9
   H(+) + NADH(2-) + a trans dodec-2-enoyl-[acp] <=> a dodecanoyl-[acp] + NAD(+)  (intracellular)

333. MNXR63796_i, EC 2.3.1.41
   H(+) + a dodecanoyl-[acp] + malonyl-CoA <=> CoA + CO(2) + a 3-oxo-myristoyl-[acp]  (intracellular)
   Genes: MetaCyc_GI2M_630_MONOMER or MetaCyc_GI2M_1009_MONOMER or MetaCyc_GI2M_1540_MONOMER or MetaCyc_GI2M_1659_MONOMER

334. MNXR62641_i, EC 2.5.1.3
   2 H(+) + 2-Methyl-4-amino-5-hydroxymethylpyrimidine diphosphate + (R,Z)- 2-(2-carboxy-4-methylthiazol-5(2H)-ylidene)ethyl phosphate <=> diphosphate(3-) + CO(2) + thiamine(1+) monophosphate(2-)  (intracellular)
   Genes: MetaCyc_GI2M_833_MONOMER

335. R03758, EC 1.1.1.103
   2 H(+) + L-2-amino-3-oxobutanoate <=> ammonioacetone + CO(2)  (intracellular)

336. MNXR61463_i, EC 1.2.4.4
   H(+) + 3-methyl-2-oxobutanoate + an [apo BCAA dehydrogenase E2 protein] N6-lipoyl-L-lysine <=> an [apo BCAA dehydrogenase E2 protein] N6-S-[2-methylpropanoyl]dihydrolipoyl-L-lysine + CO(2)  (intracellular)

337. MNXR19382_i, EC 2.3.1.168
   isobutyryl-CoA + an [apo BCAA dehydrogenase E2 protein] N6-dihydrolipoyl-L-lysine <=> an [apo BCAA dehydrogenase E2 protein] N6-S-[2-methylpropanoyl]dihydrolipoyl-L-lysine + CoA  (intracellular)

338. MNXR24112_i, EC 1.2.4.1
   H(+) + pyruvate + a [pyruvate dehydrogenase E2 protein] N6-lipoyl-L-lysine <=> CO(2) + a [pyruvate dehydrogenase E2 protein] N6-S-acetyldihydrolipoyl-L-lysine  (intracellular)
   Genes: MetaCyc_GI2M_2618_MONOMER

339. MNXR62612_i
   Thiamine diphosphate + a [pyruvate dehydrogenase E2 protein] N6-S-acetyldihydrolipoyl-L-lysine <=> a [pyruvate dehydrogenase E2 protein] N6-lipoyl-L-lysine + 2-Hydroxyethyl-ThPP  (intracellular)
   Genes: MetaCyc_GI2M_2618_MONOMER

340. 2-Acetolactate pyruvate-lyase (carboxylating), EC 2.2.1.6
   pyruvate + 2-Hydroxyethyl-ThPP <=> H(+) + 2-acetyllactate + Thiamine diphosphate  (intracellular)
   Genes: ilvN [Sde_2543] or SDE_RS13340 [Sde_2544]

341. MNXR63289_i
   H(+) + 2-acetyllactate + an oxidized electron acceptor <=> CO(2) + butane-2,3-dione + AH2  (intracellular)

342. NADH:acceptor oxidoreductase, EC 1.6.99.3, 1.6.99.5
   H(+) + NADH(2-) + an oxidized electron acceptor <=> AH2 + NAD(+)  (intracellular)
   Genes: MetaCyc_GI2M_3787_MONOMER

343. MNXR62429_i, EC 1.1.1.35
   H(+) + NADH(2-) + acetoacetyl-CoA <=> (S)-3-hydroxybutanoyl-CoA(4-) + NAD(+)  (intracellular)
   Genes: MetaCyc_GI2M_1631_MONOMER

344. MNXR23951_i, EC 1.3.1.9
   H(+) + NADH(2-) + a trans-Δ2-decenoyl-[acp] <=> a decanoyl-[acp] + NAD(+)  (intracellular)

345. MNXR23949_i, EC 1.3.1.9
   H(+) + NADH(2-) + a trans hex-2-enoyl-[acp] <=> a hexanoyl-[acp] + NAD(+)  (intracellular)

346. MNXR22324_i, EC 1.1.1.35
   H(+) + NADH(2-) + 3,22-dioxochol-4-en-24-oyl-CoA <=> NAD(+) + 22-hydroxy-3-oxochol-4-en-24-oyl-CoA  (intracellular)
   Genes: MetaCyc_GI2M_1631_MONOMER

347. RXN-13872
   NAD(+) <=> cyclic ADP-ribose: C15H20N5O13P2 + nicotinamide  (intracellular)

348. RXN-13873
   cyclic ADP-ribose: C15H20N5O13P2 + H2O <=> ADP-D-ribose + H(+)  (intracellular)

349. MNXR61938_i, EC 6.5.1.2
   DNA + NAD(+) + (deoxynucleotides)(m) <=> AMP + beta-nicotinamide D-ribonucleotide + (deoxynucleotides)(m)  (intracellular)
   Genes: MetaCyc_GI2M_1913_MONOMER

350. MNXR22320_i, EC 1.1.1.35
   H(+) + NADH(2-) + 3,24-dioxocholest-4-en-26-oyl-CoA <=> NAD(+) + 24-hydroxy-3-oxocholest-4-en-26-oyl-CoA  (intracellular)
   Genes: MetaCyc_GI2M_1631_MONOMER

351. MNXR23934_i, EC 1.3.1.9
   H(+) + NADH(2-) + a trans-octadec-2-enoyl-[acp] <=> a stearoyl-[acp] + NAD(+)  (intracellular)

352. R04049, EC 1.1.1.125
   H(+) + NADH(2-) + 3-dehydro-2-deoxy-D-gluconate <=> 2-deoxy-D-gluconate + NAD(+)  (intracellular)
   Genes: MetaCyc_GI2M_1301_MONOMER

353. MNXR37188_i, EC 1.1.1.57
   H(+) + NADH(2-) + keto-D-fructuronate <=> D-mannonate + NAD(+)  (intracellular)
   Genes: MetaCyc_GI2M_952_MONOMER or MetaCyc_GI2M_1289_MONOMER

354. MNXR64215_i, EC 1.1.1.-
   H2O + 2 NAD(+) + UDP-N-acetyl-alpha-D-mannosamine <=> 3 H(+) + 2 NADH(2-) + UDP-N-acetyl-beta-D-mannosaminouronate  (intracellular)
   Genes: MetaCyc_GI2M_623_MONOMER

355. MNXR56888_i, EC 2.4.1.180
   H(+) + UDP + beta-D-ManNAcA-(1->4)-alpha-D-GlcNAc-1-diphospho-ditrans,octacis-undecaprenol <=> N-acetyl-D-glucosaminyldiphospho-ditrans,octacis-undecaprenol + UDP-N-acetyl-beta-D-mannosaminouronate  (intracellular)

356. UDP-N-acetyl-D-glucosamine:undecaprenyl-phosphate N-acetyl-D-glucosamine phosphotransferase, EC 2.7.8.33
   UDP-N-acetyl-alpha-D-glucosamine(2-) + ditrans,octacis-undecaprenyl phosphate <=> N-acetyl-D-glucosaminyldiphospho-ditrans,octacis-undecaprenol + UMP(2-)  (intracellular)
   Genes: MetaCyc_GI2M_2170_MONOMER

357. MNXR37391_i, EC 2.7.8.13
   ditrans,octacis-undecaprenyl phosphate + UDP-N-acetylmuramoyl-L-alanyl-γ-D-glutamyl-L-lysyl-D-alanine <=> N-acetylmuramoyl-L-alanyl-γ-D-glutamyl-L-lysyl- D-alanyl-diphosphoundecaprenol + UMP(2-)  (intracellular)
   Genes: MetaCyc_GI2M_851_MONOMER

358. MNXR62354_i, EC 2.4.1.227
   H(+) + N-acetylmuramoyl-L-alanyl-D-glutamyl-L-lysyl-D-alanine-diphosphoundecaprenyl-N-acetylglucosamine + UDP <=> N-acetylmuramoyl-L-alanyl-γ-D-glutamyl-L-lysyl- D-alanyl-diphosphoundecaprenol + UDP-N-acetyl-alpha-D-glucosamine(2-)  (intracellular)
   Genes: MetaCyc_GI2M_854_MONOMER

359. MNXR62270_i, EC 2.4.1.227
   H(+) + N-acetylglucosamine--N-acetylmuramyl-(pentapeptide) pyrophosphoryl-decaprenol + UDP <=> N-acetylmuramoyl-pentapeptide-diphospho-decaprenol + UDP-N-acetyl-alpha-D-glucosamine(2-)  (intracellular)
   Genes: MetaCyc_GI2M_854_MONOMER

360. MNXR62269_i, EC 2.7.8.-
   UDP-N-acetylmuramoyl-L-alanyl-D-glutamyl-6-carboxy-L-lysyl-D-alanyl-D-alanine + trans,octacis-decaprenyl phosphate <=> N-acetylmuramoyl-pentapeptide-diphospho-decaprenol + UMP(2-)  (intracellular)
   Genes: MetaCyc_GI2M_851_MONOMER

361. MNXR36198_i, EC 2.7.8.13
   UDP-N-acetylmuramoyl-L-alanyl-gamma-D-glutamyl-L-lysyl-D-alanyl-D-alanine(3-) + ditrans,octacis-undecaprenyl phosphate <=> undecaprenyldiphosphonato-N-acetylmuramoyl-L-alanyl-D-gamma-glutamyl-L-lysyl-D-alanyl-D-alanine + UMP(2-)  (intracellular)
   Genes: MetaCyc_GI2M_851_MONOMER

362. MNXR61617_i, EC 2.7.8.6
   UMP(2-) + α-D-galactosyl-diphosphoundecaprenol <=> ditrans,octacis-undecaprenyl phosphate + UDP-alpha-D-galactose  (intracellular)
   Genes: MetaCyc_GI2M_131_MONOMER or MetaCyc_GI2M_3847_MONOMER

363. MNXR63879_i, EC 2.4.1.44
   H(+) + UDP + galactosyl-glucosyl-(heptosyl)3-Kdo2-lipid A-bisphosphate <=> UDP-alpha-D-galactose + glucosyl-(heptosyl)3-Kdo2-lipid A-bisphosphate  (intracellular)

364. MNXR37957_i, EC 2.7.1.-
   H(+) + ADP + glucosyl-(heptosyl)3-Kdo2-lipid A-bisphosphate <=> ATP + glucosyl-(heptosyl)3-Kdo2-lipid A-phosphate  (intracellular)

365. MNXR37956_i, EC 2.4.-.-
   H(+) + ADP + glucosyl-(heptosyl)3-Kdo2-lipid A-phosphate <=> ADP-L-glycero-beta-D-manno-heptose + glucosyl-(heptosyl)2-Kdo2-lipid A-phosphate  (intracellular)
   Genes: MetaCyc_GI2M_1113_MONOMER

366. MNXR37955_i, EC 2.7.1.-
   H(+) + ADP + glucosyl-(heptosyl)2-Kdo2-lipid A-phosphate <=> ATP + glucosyl-(heptosyl)2-Kdo2-lipid A  (intracellular)

367. MNXR63878_i, EC 2.4.1.-
   H(+) + UDP + glucosyl-(heptosyl)2-Kdo2-lipid A <=> UDP-D-glucose(2-) + (heptosyl)2-Kdo2-lipid A  (intracellular)

368. MNXR37951_i, EC 2.-.-.-
   H(+) + ADP + (heptosyl)2-Kdo2-lipid A <=> ADP-L-glycero-beta-D-manno-heptose + heptosyl-Kdo2-lipid A  (intracellular)
   Genes: MetaCyc_GI2M_1113_MONOMER

369. MNXR37961_i, EC 2.4.-.-
   H(+) + ADP + lipid A-core <=> ADP-L-glycero-beta-D-manno-heptose + galactosyl-(glucosyl)3-(heptosyl)3-Kdo2-lipid A-bisphosphate  (intracellular)

370. MNXR63881_i, EC 2.4.1.58
   H(+) + UDP + galactosyl-(glucosyl)3-(heptosyl)3-Kdo2-lipid A-bisphosphate <=> UDP-D-glucose(2-) + galactosyl-(glucosyl)2-(heptosyl)3-Kdo2-lipid A-bisphosphate  (intracellular)

371. MNXR63880_i, EC 2.4.1.73
   H(+) + UDP + galactosyl-(glucosyl)2-(heptosyl)3-Kdo2-lipid A-bisphosphate <=> UDP-D-glucose(2-) + galactosyl-glucosyl-(heptosyl)3-Kdo2-lipid A-bisphosphate  (intracellular)

372. MNXR37953_i, EC 2.4.-.-
   2 H(+) + ADP-L-glycero-beta-D-manno-heptose + Kdo2-lipid A(6-) <=> ADP + heptosyl-Kdo2-lipid A  (intracellular)
   Genes: MetaCyc_GI2M_1113_MONOMER

373. MNXR24189_i
   H(+) + heptosyl-Kdo2-lipid IVA + ADP <=> (KDO)2-lipid IVA + ADP-L-glycero-beta-D-manno-heptose  (intracellular)
   Genes: MetaCyc_GI2M_1113_MONOMER

374. MNXR61538_i, EC 2.4.1.150
   H(+) + UDP + N-acetyl-β-D-glucosaminyl-1,6-β-D-galactosyl-1,4-N-acetyl-D-glucosaminyl-[glycoprotein] <=> UDP-N-acetyl-alpha-D-glucosamine(2-) + β-D-galactosyl-1,4-N-acetyl-β-D-glucosaminyl-[glycoprotein]  (intracellular)
   Genes: MetaCyc_GI2M_820_MONOMER

375. MNXR62675_i, EC 1.2.1.-
   H(+) + NADH(2-) + propanoyl-CoA <=> CoA + NAD(+) + propanal  (intracellular)

376. MNXR64148_i, EC 1.2.1.-
   H2O + fatty aldehyde + NAD(+) <=> 2 H(+) + NADH(2-) + a straight chain 2,3,4-saturated fatty acid  (intracellular)

377. MNXR64149_i, EC 6.2.1.-
   diphosphate(3-) + AMP + a straight chain 2,3,4-saturated fatty acyl CoA <=> CoA + ATP + a straight chain 2,3,4-saturated fatty acid  (intracellular)
   Genes: MetaCyc_GI2M_2491_MONOMER

378. MNXR22348_i
   NADH(2-) + H2O <=> (6S)-6beta-hydroxy-1,4,5,6-tetrahydronicotinamide adenine dinucleotide  (intracellular)

379. MNXR22349_i
   NADH(2-) + H2O <=> (6R)-6beta-hydroxy-1,4,5,6-tetrahydronicotinamide adenine dinucleotide  (intracellular)

380. MNXR61625_i
   CoA + 2-oxoglutarate + NAD(+) <=> NADH(2-) + CO(2) + succinyl-CoA  (intracellular)
   Genes: MetaCyc_GI2M_2110_MONOMER

381. MNXR64196_i, EC 2.3.1.117
   H2O + (S)-2,3,4,5-tetrahydrodipicolinate(2-) + succinyl-CoA <=> CoA + L-2-succinylamino-6-oxoheptanedioate(3-)  (intracellular)
   Genes: MetaCyc_GI2M_2651_MONOMER

382. MNXR61879_i, EC 2.3.1.109
   H(+) + CoA + N(2)-(3-carboxylatopropionyl)-L-arginine(1-) <=> L-argininium(1+) + succinyl-CoA  (intracellular)

383. MNXR61980_i, EC 2.3.1.46
   CoA + O-succinyl-L-homoserinate(1-) <=> L-homoserine zwitterion + succinyl-CoA  (intracellular)

384. MNXR61836_i, EC 2.3.1.37
   H(+) + glycine + succinyl-CoA <=> CoA + CO(2) + 5-aminolevulinate  (intracellular)
   Genes: MetaCyc_GI2M_3186_MONOMER

385. MNXR11510_i, EC 6.3.4.6
   2 H(+) + urea-1-carboxylate + ADP + phosphate <=> urea + CO(2) + H2O + ATP  (intracellular)
   Genes: MetaCyc_GI2M_1142_MONOMER

386. R09094
   H(+) + formate <=> CO(2) + H2  (intracellular)
   Genes: MetaCyc_GI2M_2391_MONOMER

387. MNXR62231_i
   2-Hydroxymuconate semialdehyde + CO(2) <=> H(+) + H(+) + 2-hydroxy-5-carboxymuconate-6-semialdehyde  (intracellular)

388. MNXR21085_i
   H(+) + 2-hydroxy-5-carboxymuconate-6-semialdehyde <=> 3,4-dihydroxybenzoate + dioxygen  (intracellular)

389. L-phenylalanine,tetrahydrobiopterin:oxygen oxidoreductase(4-hydroxylating), EC 1.14.16.1
   5,6,7,8-tetrahydrobiopterin + dioxygen + L-phenylalanine <=> 4a-hydroxytetrahydrobiopterin + L-tyrosine zwitterion  (intracellular)

390. R07465
   2-iminoacetate + C15815 + L-tyrosine zwitterion <=> 4-methyl-5-(2-phosphonatooxyethyl)thiazole(2-)  (intracellular)
   Genes: SDE_RS07610 [Sde_1454]

391. R07464
   4-methyl-5-(2-phosphonatooxyethyl)thiazole(2-) <=> C15815 + 1-deoxy-D-xylulose 5-phosphate(2-) + L-tyrosine zwitterion  (intracellular)
   Genes: SDE_RS07610 [Sde_1454]

392. MNXR24802_i, EC 2.8.1.10
   2-iminoacetate + 1-deoxy-D-xylulose 5-phosphate(2-) + a thiocarboxy-adenylated-[ThiS-Protein] <=> a ThiS sulfur-carrier protein + 2 H2O + (R,Z)- 2-(2-carboxy-4-methylthiazol-5(2H)-ylidene)ethyl phosphate  (intracellular)
   Genes: MetaCyc_GI2M_1476_MONOMER

393. MNXR24017_i, EC 2.7.7.73
   diphosphate(3-) + a carboxy-adenylated-[ThiS sulfur-carrier protein] <=> a ThiS sulfur-carrier protein + ATP  (intracellular)

394. MNXR63782_i, EC 1.4.3.4
   H2O + dioxygen + monoamine <=> hydrogen peroxide + aldehyde + an alkylamine  (intracellular)
   Genes: MetaCyc_GI2M_2506_MONOMER

395. primary_alcohol:NADP+ oxidoreductase, EC 1.1.1.2, 1.1.1.71
   H(+) + aldehyde + NADPH <=> NADP(+) + a primary alcohol  (intracellular)
   Genes: MetaCyc_GI2M_4006_MONOMER

396. phosphate-monoester phosphohydrolase, EC 3.1.3.1, 3.1.3.2
   a primary alcohol + phosphate <=> phosphate monoester (0) + H2O  (intracellular)
   Genes: MetaCyc_GI2M_626_MONOMER or MetaCyc_GI2M_659_MONOMER

397. Glycerophosphodiester glycerophosphohydrolase, EC 3.1.4.46
   H2O + glycerol 1-phosphodiester <=> H(+) + sn-glycerol 3-phosphate(2-) + a primary alcohol  (intracellular)
   Genes: MetaCyc_GI2M_1503_MONOMER

398. MNXR61891_i, EC 3.2.1.31
   acceptor beta-D-glucuronoside + H2O <=> a primary alcohol + D-glucuronate  (intracellular)
   Genes: MetaCyc_GI2M_2677_MONOMER

399. MNXR61688_i, EC 3.2.1.139
   H2O + alpha-D-glucosiduronic acid <=> H(+) + a primary alcohol + D-glucuronate  (intracellular)
   Genes: MetaCyc_GI2M_1036_MONOMER

400. MNXR57437_i, EC 1.11.2.3
   A + alkyl hydroperoxide <=> 2 a primary alcohol  (intracellular)
   Genes: MetaCyc_GI2M_3905_MONOMER

401. MNXR62107_i, EC 1.8.1.-
   H2O + NAD(+) + a primary alcohol <=> H(+) + NADH(2-) + alkyl hydroperoxide  (intracellular)
   Genes: MetaCyc_GI2M_2782_MONOMER or MetaCyc_GI2M_2858_MONOMER or MetaCyc_GI2M_2859_MONOMER

402. RXN66-479
   phytenal: C20H38O + NAD(+) + H2O <=> phytenate: C20H37O2 + NADH(2-) + 2 H(+)  (intracellular)

403. RXN66-478
   phytol + NAD(+) <=> phytenal: C20H38O + NADH(2-) + H(+)  (intracellular)

404. L-Histidinol:NAD+ oxidoreductase, EC 1.1.1.23
   3 H(+) + 2 NADH(2-) + L-histidine zwitterion <=> L-histidinol(1+) + H2O + 2 NAD(+)  (intracellular)
   Genes: MetaCyc_GI2M_3216_MONOMER

405. MNXR61936_i, EC 1.3.1.76
   2 H(+) + NADH(2-) + sirohydrochlorin <=> H(+) + precorrin-2(7-) + NAD(+)  (intracellular)
   Genes: MetaCyc_GI2M_1726_MONOMER

406. MNXR5286_i, EC 2.1.1.107
   H(+) + 2 S-adenosyl-L-homocysteine + precorrin-2(7-) <=> 2 S-adenosyl-L-methionine + uroporphyrinogen III(8-)  (intracellular)
   Genes: MetaCyc_GI2M_2394_MONOMER

407. MNXR37817_i, EC 2.1.1.133
   S-adenosyl-L-homocysteine + cobalt-precorrin-5A <=> S-adenosyl-L-methionine + cobalt-precorrin-4  (intracellular)
   Genes: MetaCyc_GI2M_2394_MONOMER

408. MNXR37816_i, EC 2.1.1.131
   H(+) + S-adenosyl-L-methionine + cobalt-precorrin-3 <=> S-adenosyl-L-homocysteine + cobalt-precorrin-4  (intracellular)